A KEGG organism pathway
Organism: Lachnospiraceae bacterium KM106-2 (Prokaryotes > Bacteria > Clostridia > unclassified Lachnospiraceae)
Projected from a reference pathway through KEGG orthologs, so not all of it need apply to this organism.

Reaction sequence 1
(1) Acetyl-[acyl-carrier protein] + Malonyl-[acyl-carrier protein] => Acetoacetyl-[acp]. Acetyl-[acyl-carrier protein] + Malonyl-[acyl-carrier protein] <=> Acetoacetyl-[acp] + CO2 + Acyl-carrier protein (R04355, EC 2.3.1.179). Catalysed by 3-oxoacyl-[acyl-carrier-protein] synthase II: lbkm_0312.
(2) Acetoacetyl-[acp] => (3R)-3-Hydroxybutanoyl-[acyl-carrier protein]. (3R)-3-Hydroxybutanoyl-[acyl-carrier protein] + NADP+ <=> Acetoacetyl-[acp] + NADPH + H+ (R04533, EC 1.1.1.100). Catalysed by 3-oxoacyl-[acyl-carrier protein] reductase: lbkm_0311, lbkm_0791, lbkm_3103, lbkm_3560.
(3) (3R)-3-Hydroxybutanoyl-[acyl-carrier protein] => But-2-enoyl-[acyl-carrier protein]. (3R)-3-Hydroxybutanoyl-[acyl-carrier protein] <=> But-2-enoyl-[acyl-carrier protein] + H2O (R04428, EC 4.2.1.59). Catalysed by 3-hydroxyacyl-[acyl-carrier-protein] dehydratase: lbkm_0314.
(4) But-2-enoyl-[acyl-carrier protein] => Butyryl-[acp]. Butyryl-[acp] + NAD+ <=> But-2-enoyl-[acyl-carrier protein] + NADH + H+ (R04429, EC 1.3.1.9). Catalysed by enoyl-[acyl-carrier protein] reductase II: lbkm_0309.
(5) Butyryl-[acp] + Malonyl-[acyl-carrier protein] => 3-Oxohexanoyl-[acp]. Butyryl-[acp] + Malonyl-[acyl-carrier protein] <=> 3-Oxohexanoyl-[acp] + CO2 + Acyl-carrier protein (R04952, EC 2.3.1.179). Catalysed by 3-oxoacyl-[acyl-carrier-protein] synthase II: lbkm_0312.
(6) 3-Oxohexanoyl-[acp] => (3R)-3-Hydroxyhexanoyl-[acyl-carrier protein]. (3R)-3-Hydroxyhexanoyl-[acyl-carrier protein] + NADP+ <=> 3-Oxohexanoyl-[acp] + NADPH + H+ (R04953, EC 1.1.1.100). Catalysed by 3-oxoacyl-[acyl-carrier protein] reductase: lbkm_0311, lbkm_0791, lbkm_3103, lbkm_3560.
(7) (3R)-3-Hydroxyhexanoyl-[acyl-carrier protein] => trans-Hex-2-enoyl-[acp]. (3R)-3-Hydroxyhexanoyl-[acyl-carrier protein] <=> trans-Hex-2-enoyl-[acp] + H2O (R04954, EC 4.2.1.59). Catalysed by 3-hydroxyacyl-[acyl-carrier-protein] dehydratase: lbkm_0314.
(8) trans-Hex-2-enoyl-[acp] => Hexanoyl-[acp]. Hexanoyl-[acp] + NAD+ <=> trans-Hex-2-enoyl-[acp] + NADH + H+ (R04955, EC 1.3.1.9). Catalysed by enoyl-[acyl-carrier protein] reductase II: lbkm_0309.
(9) Hexanoyl-[acp] + Malonyl-[acyl-carrier protein] => 3-Oxooctanoyl-[acp]. Hexanoyl-[acp] + Malonyl-[acyl-carrier protein] <=> 3-Oxooctanoyl-[acp] + CO2 + Acyl-carrier protein (R04957, EC 2.3.1.179). Catalysed by 3-oxoacyl-[acyl-carrier-protein] synthase II: lbkm_0312.
(10) 3-Oxooctanoyl-[acp] => (3R)-3-Hydroxyoctanoyl-[acyl-carrier protein]. (3R)-3-Hydroxyoctanoyl-[acyl-carrier protein] + NADP+ <=> 3-Oxooctanoyl-[acp] + NADPH + H+ (R04536, EC 1.1.1.100). Catalysed by 3-oxoacyl-[acyl-carrier protein] reductase: lbkm_0311, lbkm_0791, lbkm_3103, lbkm_3560.
(11) (3R)-3-Hydroxyoctanoyl-[acyl-carrier protein] => trans-Oct-2-enoyl-[acp]. (3R)-3-Hydroxyoctanoyl-[acyl-carrier protein] <=> trans-Oct-2-enoyl-[acp] + H2O (R04537, EC 4.2.1.59). Catalysed by 3-hydroxyacyl-[acyl-carrier-protein] dehydratase: lbkm_0314.
(12) trans-Oct-2-enoyl-[acp] => Octanoyl-[acp]. Octanoyl-[acp] + NAD+ <=> trans-Oct-2-enoyl-[acp] + NADH + H+ (R04958, EC 1.3.1.9). Catalysed by enoyl-[acyl-carrier protein] reductase II: lbkm_0309.
(13) Octanoyl-[acp] + Malonyl-[acyl-carrier protein] => 3-Oxodecanoyl-[acp]. Octanoyl-[acp] + Malonyl-[acyl-carrier protein] <=> 3-Oxodecanoyl-[acp] + CO2 + Acyl-carrier protein (R04960, EC 2.3.1.179). Catalysed by 3-oxoacyl-[acyl-carrier-protein] synthase II: lbkm_0312.
(14) 3-Oxodecanoyl-[acp] => (3R)-3-Hydroxydecanoyl-[acyl-carrier protein]. (3R)-3-Hydroxydecanoyl-[acyl-carrier protein] + NADP+ <=> 3-Oxodecanoyl-[acp] + NADPH (R04534, EC 1.1.1.100). Catalysed by 3-oxoacyl-[acyl-carrier protein] reductase: lbkm_0311, lbkm_0791, lbkm_3103, lbkm_3560.
(15) (3R)-3-Hydroxydecanoyl-[acyl-carrier protein] => trans-Dec-2-enoyl-[acp]. (3R)-3-Hydroxydecanoyl-[acyl-carrier protein] <=> trans-Dec-2-enoyl-[acp] + H2O (R04535, EC 4.2.1.59). Catalysed by 3-hydroxyacyl-[acyl-carrier-protein] dehydratase: lbkm_0314.
(16) trans-Dec-2-enoyl-[acp] => Decanoyl-[acp]. Decanoyl-[acp] + NAD+ <=> trans-Dec-2-enoyl-[acp] + NADH + H+ (R04961, EC 1.3.1.9). Catalysed by enoyl-[acyl-carrier protein] reductase II: lbkm_0309.
(17) Decanoyl-[acp] + Malonyl-[acyl-carrier protein] => 3-Oxododecanoyl-[acp]. Decanoyl-[acp] + Malonyl-[acyl-carrier protein] <=> 3-Oxododecanoyl-[acp] + CO2 + Acyl-carrier protein (R04963, EC 2.3.1.179). Catalysed by 3-oxoacyl-[acyl-carrier-protein] synthase II: lbkm_0312.
(18) 3-Oxododecanoyl-[acp] => (3R)-3-Hydroxydodecanoyl-[acyl-carrier protein]. (3R)-3-Hydroxydodecanoyl-[acyl-carrier protein] + NADP+ <=> 3-Oxododecanoyl-[acp] + NADPH + H+ (R04964, EC 1.1.1.100). Catalysed by 3-oxoacyl-[acyl-carrier protein] reductase: lbkm_0311, lbkm_0791, lbkm_3103, lbkm_3560.
(19) (3R)-3-Hydroxydodecanoyl-[acyl-carrier protein] => trans-Dodec-2-enoyl-[acp]. (3R)-3-Hydroxydodecanoyl-[acyl-carrier protein] <=> trans-Dodec-2-enoyl-[acp] + H2O (R04965, EC 4.2.1.59). Catalysed by 3-hydroxyacyl-[acyl-carrier-protein] dehydratase: lbkm_0314.
(20) trans-Dodec-2-enoyl-[acp] => Dodecanoyl-[acyl-carrier protein]. Dodecanoyl-[acyl-carrier protein] + NAD+ <=> trans-Dodec-2-enoyl-[acp] + NADH + H+ (R04724, EC 1.3.1.9). Catalysed by enoyl-[acyl-carrier protein] reductase II: lbkm_0309.
(21) Dodecanoyl-[acyl-carrier protein] + Malonyl-[acyl-carrier protein] => 3-Oxotetradecanoyl-[acp]. Dodecanoyl-[acyl-carrier protein] + Malonyl-[acyl-carrier protein] <=> 3-Oxotetradecanoyl-[acp] + CO2 + Acyl-carrier protein (R04726, EC 2.3.1.179). Catalysed by 3-oxoacyl-[acyl-carrier-protein] synthase II: lbkm_0312.
(22) 3-Oxotetradecanoyl-[acp] => (3R)-3-Hydroxytetradecanoyl-[acyl-carrier protein]. (3R)-3-Hydroxytetradecanoyl-[acyl-carrier protein] + NADP+ <=> 3-Oxotetradecanoyl-[acp] + NADPH + H+ (R04566, EC 1.1.1.100). Catalysed by 3-oxoacyl-[acyl-carrier protein] reductase: lbkm_0311, lbkm_0791, lbkm_3103, lbkm_3560.
(23) (3R)-3-Hydroxytetradecanoyl-[acyl-carrier protein] => trans-Tetradec-2-enoyl-[acp]. (3R)-3-Hydroxytetradecanoyl-[acyl-carrier protein] <=> trans-Tetradec-2-enoyl-[acp] + H2O (R04568, EC 4.2.1.59). Catalysed by 3-hydroxyacyl-[acyl-carrier-protein] dehydratase: lbkm_0314.
(24) trans-Tetradec-2-enoyl-[acp] => Tetradecanoyl-[acp]. Tetradecanoyl-[acp] + NAD+ <=> trans-Tetradec-2-enoyl-[acp] + NADH + H+ (R04966, EC 1.3.1.9). Catalysed by enoyl-[acyl-carrier protein] reductase II: lbkm_0309.
(25) Tetradecanoyl-[acp] + Malonyl-[acyl-carrier protein] => 3-Oxohexadecanoyl-[acp]. Tetradecanoyl-[acp] + Malonyl-[acyl-carrier protein] <=> 3-Oxohexadecanoyl-[acp] + CO2 + Acyl-carrier protein (R04968, EC 2.3.1.179). Catalysed by 3-oxoacyl-[acyl-carrier-protein] synthase II: lbkm_0312.
(26) 3-Oxohexadecanoyl-[acp] => (3R)-3-Hydroxypalmitoyl-[acyl-carrier protein]. (3R)-3-Hydroxypalmitoyl-[acyl-carrier protein] + NADP+ <=> 3-Oxohexadecanoyl-[acp] + NADPH + H+ (R04543, EC 1.1.1.100). Catalysed by 3-oxoacyl-[acyl-carrier protein] reductase: lbkm_0311, lbkm_0791, lbkm_3103, lbkm_3560.
(27) (3R)-3-Hydroxypalmitoyl-[acyl-carrier protein] => trans-Hexadec-2-enoyl-[acp]. (3R)-3-Hydroxypalmitoyl-[acyl-carrier protein] <=> trans-Hexadec-2-enoyl-[acp] + H2O (R04544, EC 4.2.1.59). Catalysed by 3-hydroxyacyl-[acyl-carrier-protein] dehydratase: lbkm_0314.
(28) trans-Hexadec-2-enoyl-[acp] => Hexadecanoyl-[acp]. Hexadecanoyl-[acp] + NAD+ <=> trans-Hexadec-2-enoyl-[acp] + NADH + H+ (R04969, EC 1.3.1.9). Catalysed by enoyl-[acyl-carrier protein] reductase II: lbkm_0309.

Reaction sequence 2 (genes listed for only part of it)
(1) Acetyl-CoA => Malonyl-CoA. ATP + Acetyl-CoA + HCO3- <=> ADP + Orthophosphate + Malonyl-CoA (R00742, EC 6.4.1.2). Catalysed by acetyl-CoA carboxylase, biotin carboxylase subunit: lbkm_0315; acetyl-CoA carboxylase biotin carboxyl carrier protein: lbkm_0313.
(2) Malonyl-CoA => Malonyl-[acyl-carrier protein]. Malonyl-CoA + Acyl-carrier protein <=> CoA + Malonyl-[acyl-carrier protein] (R01626, EC 2.3.1.39). Catalysed by [acyl-carrier-protein] S-malonyltransferase: lbkm_0310.
(3) From the substrate of step 1: Acetyl-CoA => Acetyl-[acyl-carrier protein]. Reaction R01624. No gene is listed for this step.
(4) Acetyl-[acyl-carrier protein] + Malonyl-[acyl-carrier protein] => Acetoacetyl-[acp]. Reaction R04355 (lbkm_0312), as in step 1 of reaction sequence 1.
- Alternative to steps 3-4: Acetyl-CoA + Malonyl-[acyl-carrier protein] => Acetoacetyl-[acp]. Acetyl-CoA + Malonyl-[acyl-carrier protein] <=> Acetoacetyl-[acp] + CoA + CO2 (R10707, EC 2.3.1.180). Catalysed by 3-oxoacyl-[acyl-carrier-protein] synthase III: lbkm_0307, lbkm_1567.

Further reactions
- Hexadecanoic acid => Palmitoyl-CoA. ATP + Hexadecanoic acid + CoA <=> AMP + Palmitoyl-CoA + Diphosphate (R01280, EC 6.2.1.3). Catalysed by long-chain-fatty-acid---CoA ligase: lbkm_2725.
- Hexadecanoyl-[acp] => 3-Oxostearoyl-[acp]. Hexadecanoyl-[acp] + Malonyl-[acyl-carrier protein] <=> 3-Oxostearoyl-[acp] + Acyl-carrier protein + CO2 (R07762, EC 2.3.1.179). Catalysed by 3-oxoacyl-[acyl-carrier-protein] synthase II: lbkm_0312.
- 3-Oxostearoyl-[acp] => (3R)-3-Hydroxyoctadecanoyl-[acyl-carrier protein]. 3-Oxostearoyl-[acp] + NADPH + H+ <=> (3R)-3-Hydroxyoctadecanoyl-[acyl-carrier protein] + NADP+ (R07763, EC 1.1.1.100). Catalysed by 3-oxoacyl-[acyl-carrier protein] reductase: lbkm_0311, lbkm_0791, lbkm_3103, lbkm_3560.
- (3R)-3-Hydroxyoctadecanoyl-[acyl-carrier protein] => (2E)-Octadecenoyl-[acp]. (3R)-3-Hydroxyoctadecanoyl-[acyl-carrier protein] <=> (2E)-Octadecenoyl-[acp] + H2O (R07764, EC 2.3.1.-, 4.2.1.-). Catalysed by 3-hydroxyacyl-[acyl-carrier-protein] dehydratase: lbkm_0314.
- (2E)-Octadecenoyl-[acp] => Octadecanoyl-[acyl-carrier protein]. (2E)-Octadecenoyl-[acp] + NADH + H+ <=> Octadecanoyl-[acyl-carrier protein] + NAD+ (R07765, EC 1.3.1.9). Catalysed by enoyl-[acyl-carrier protein] reductase II: lbkm_0309.

The pathway described above: Fatty acid metabolism - Lachnospiraceae bacterium KM106-2
KEGG pathway lbx01212
Class: Pathway map

Modules complete in this genome
- beta-Oxidation, acyl-CoA synthesis (M00086)
- Fatty acid biosynthesis, elongation (M00083)
